One subsystem of 1263756.3 (emmamglass/PATHGENN), a genome-scale metabolic model of Mycoplasmoides pneumoniae 54089: 3 reactions and 3 genes.
The model file names no subsystems; reactions are grouped by the subsystem or pathway that their identifiers have in BiGG, VMH, KEGG or MetaCyc, so a group may be only a fragment of its pathway.
The model names genes by KEGG entries, such as psuu:Psuf_007680. These are probably homologs, not this organism's own genes.

1. Thiamin Diphosphate Phosphohydrolase, EC 3.6.1.15
   H2O + TPP <=> Phosphate + H+ + Thiamine phosphate  (cytosol)
   Genes: psuu:Psuf_007680 or mpn:MPN249

2. ATP:thiamine phosphotransferase, EC 2.7.1.89
   Thiamine phosphate + ADP => Thiamin + ATP  (cytosol)
   Genes: mict:FIU95_11690

3. Rxnqt-4191.D, EC 3.1.3.-, 3.1.3.100, 3.1.3.2
   H2O + Thiamine phosphate => Phosphate + H+ + Thiamin  (cytosol)
   Genes: psuu:Psuf_007680 or mpn:MPN249

Genes: mict:FIU95_11690, psuu:Psuf_007680, mpn:MPN249

Subsystem: Thiamine metabolism